AGORA2 Lachnoclostridium nov ERR1022430: Nucleotide salvage pathway
Organism: Lachnoclostridium nov ERR1022430
4 reactions and 4 genes.
Reactions are grouped by the subsystem they have in other AGORA2 strains.

reaction | equation | compartment | EC | gene rule | PMID
ADPT: Adenine Phosphoribosyltransferase | Adenine + 5-Phospho-alpha-D-ribose 1-diphosphate -> AMP + Diphosphate | cytoplasm | 2.4.2.7, 2.4.2.8 | ERR1022430.contigs.RAST.CDS.1356 or ERR1022430.contigs.RAST.CDS.317 | -
GUAPRT: Guanine Phosphoribosyltransferase | Guanine + 5-Phospho-alpha-D-ribose 1-diphosphate -> GMP + Diphosphate | cytoplasm | 2.4.2.22, 2.4.2.7, 2.4.2.8 | ERR1022430.contigs.RAST.CDS.1415 | -
HXPRT: Hypoxanthine Phosphoribosyltransferase (Hypoxanthine) | Hypoxanthine + 5-Phospho-alpha-D-ribose 1-diphosphate -> IMP + Diphosphate | cytoplasm | 2.4.2.8 | ERR1022430.contigs.RAST.CDS.1415 | -
UPPRT: uracil phosphoribosyltransferase | 5-Phospho-alpha-D-ribose 1-diphosphate + uracil -> Diphosphate + UMP | cytoplasm | 2.4.2.9 | ERR1022430.contigs.RAST.CDS.5376 and unknown gene | -